Organism: Bos taurus
Category: Metabolic

Description:
A triglyceride (TG, triacylglycerol, TAG, or triacylglyceride) is an ester derived from glycerol and three fatty acids. Triglycerides are the main constituents of body fat in humans and other animals, as well as vegetable fat. They are also present in the blood to enable the bidirectional transference of adipose fat and blood glucose from the liver, and are a major component of human skin oils (Wikipedia). De novo biosynthesis of triglycerides is also known as the phosphatidic acid pathway, and it is mainly associated with the liver and adipose tissue. All membrane-localized enzymes are coloured dark green in the image. First, dihydroxyacetone phosphate (or glycerone phosphate) from glycolysis is used by the cytosolic enzyme glycerol-3-phosphate dehydrogenase [NAD(+)] to synthesize sn-glycerol 3-phosphate. Second, the mitochondrial outer membrane enzyme glycerol-3-phosphate acyltransferase esterifies an acyl-group to the sn-1 position of sn-glycerol 3-phosphate to form 1-acyl-sn-glycerol 3-phosphate (lysophosphatidic acid or LPA). The next three steps are localized to the endoplasmic reticulum membrane. The enzyme 1-acyl-sn-glycerol-3-phosphate acyltransferase converts LPA into phosphatidic acid (1,2-diacyl-sn-glycerol 3-phosphate) by esterifying an acyl-group to the sn-2 position of the glycerol backbone. Next, magnesium-dependent phosphatidate phosphatase catalyzes the conversion of phosphatidic acid into diacylglycerol. Last, the enzyme diacylglycerol O-acyltransferase synthesizes triacylglycerol from diacylglycerol and a fatty acyl-CoA.

Reactions:
1. NADH + Dihydroxyacetone phosphate + Hydrogen Ion => NAD + Glycerol 3-phosphate; enzyme: Glycerol-3-phosphate dehydrogenase [NAD(+)], cytoplasmic (GPD1)
2. Glycerol 3-phosphate + Stearidonoyl-CoA => Coenzyme A + LPA(18:4(6Z,9Z,12Z,15Z)/0:0); enzyme: Dihydroxyacetone phosphate acyltransferase (GNPAT)
3. Transport: LPA(18:4(6Z,9Z,12Z,15Z)/0:0) [Mitochondrial Outer Membrane] => LPA(18:4(6Z,9Z,12Z,15Z)/0:0) [Endoplasmic Reticulum Membrane]
4. LPA(18:4(6Z,9Z,12Z,15Z)/0:0) + Eicosadienoyl-CoA => Coenzyme A + PA(18:4(6Z,9Z,12Z,15Z)/20:2(11Z,14Z)); enzyme: 1-acyl-sn-glycerol-3-phosphate acyltransferase alpha (AGPAT1)
5. Water + PA(18:4(6Z,9Z,12Z,15Z)/20:2(11Z,14Z)) => DG(18:4(6Z,9Z,12Z,15Z)/20:2(11Z,14Z)/0:0) + Phosphate; enzyme: Lipin 1 (LPIN1)
6. DG(18:4(6Z,9Z,12Z,15Z)/20:2(11Z,14Z)/0:0) + Adrenoyl-CoA => Coenzyme A + TG(18:4(6Z,9Z,12Z,15Z)/20:2(11Z,14Z)/22:4(7Z,10Z,13Z,16Z)); enzyme: Diacylglycerol O-acyltransferase 1 (DGAT1)

Linked pathways:
Glycolysis via Dihydroxyacetone phosphate

Proteins:
Glycerol-3-phosphate dehydrogenase [NAD(+)], cytoplasmic (GPD1, Q5EA88); Dihydroxyacetone phosphate acyltransferase (GNPAT, A4IF87); Lipin 1 (LPIN1, E1BPE8); Diacylglycerol O-acyltransferase 1 (DGAT1, Q8MK44); 1-acyl-sn-glycerol-3-phosphate acyltransferase alpha (AGPAT1, Q95JH2)

Metabolites:
Adrenoyl-CoA; Coenzyme A; DG(18:4(6Z,9Z,12Z,15Z)/20:2(11Z,14Z)/0:0); Dihydroxyacetone phosphate; Eicosadienoyl-CoA; Glycerol 3-phosphate; Hydrogen Ion; LPA(18:4(6Z,9Z,12Z,15Z)/0:0); NAD; NADH; PA(18:4(6Z,9Z,12Z,15Z)/20:2(11Z,14Z)); Phosphate; Stearidonoyl-CoA; TG(18:4(6Z,9Z,12Z,15Z)/20:2(11Z,14Z)/22:4(7Z,10Z,13Z,16Z)); Water

References:
PMID 8944226

Pathway: De Novo Triacylglycerol Biosynthesis TG(18:4(6Z,9Z,12Z,15Z)/20:2(11Z,14Z)/22:4(7Z,10Z,13Z,16Z)) (SMP0076071, PW077087)